AGORA2 Parabacteroides goldsteinii dnLKV18: genome-scale metabolic model of Parabacteroides goldsteinii dnLKV18 (version 2.01)
AGORA2 reconstructs the metabolism of human-associated microbes: drafts from KBase/ModelSEED refined with the DEMETER pipeline (Heinken et al. 2023, PMID 36658342).

The model has 2277 reactions, 1966 metabolites and 909 genes. Metabolites by compartment: cytoplasm 1054, extracellular 456, periplasm 456.
Reactions are grouped by the subsystem they have in other AGORA2 strains.

Subsystems (reactions, genes):
- Transport, periplasmatic: 581, 0
- Exchange/demand reaction: 471, 110
- Drug metabolism: 177, 3
- Glycerophospholipid metabolism: 152, 18
- Fatty acid synthesis: 120, 15
- Nucleotide interconversion: 64, 39
- Cell wall biosynthesis: 32, 27
- Folate metabolism: 32, 34
- Lipopolysaccharide biosynthesis: 30, 14
- Vitamin B12 metabolism: 27, 22
- Glycolysis/gluconeogenesis: 27, 44
- Valine, leucine, and isoleucine metabolism: 25, 17
- Arginine and proline metabolism: 23, 21
- Glycine, serine, alanine, and threonine metabolism: 21, 27
- Ubiquinone and other terpenoid-quinone biosynthesis: 20, 12
- Pentose phosphate pathway: 20, 28
- Citric acid cycle: 18, 24
- Peptide metabolism: 18, 5
- Biotin metabolism: 17, 9
- Pentose and glucuronate interconversions: 17, 27
- Pyruvate metabolism: 16, 22
- NAD metabolism: 16, 15
- Aminosugar metabolism: 15, 44
- Methionine and cysteine metabolism: 15, 29
- Histidine metabolism: 15, 17
- Starch and sucrose metabolism: 14, 26
- Respiration: 14, 7
- Fructose and mannose metabolism: 14, 19
- Vitamin B2 metabolism: 13, 14
- Terpenoid backbone biosynthesis: 13, 7
- CoA synthesis: 12, 17
- Vitamin B6 metabolism: 12, 12
- Phenylalanine metabolism: 12, 15
- Purine catabolism: 11, 12
- Purine synthesis: 11, 11
- Thiamine metabolism: 11, 15
- Pyrimidine synthesis: 11, 15
- Glutamate metabolism: 11, 19
- Alanine and aspartate metabolism: 10, 17
- Lysine metabolism: 9, 11
- Propanoate metabolism: 9, 14
- Urea cycle: 9, 11
- Tryptophan metabolism: 9, 12
- Pyrimidine catabolism: 9, 9
- Glyoxylate and dicarboxylate metabolism: 8, 11
- Inositol phosphate metabolism: 6, 9
- Tyrosine metabolism: 6, 9
- Plant polysaccharide degradation: 6, 20
- Galactose metabolism: 6, 34
- Transport: 6, 0
- Unassigned: 4, 7
- Reactions with no subsystem: 4, 0
- Beta-alanine metabolism: 3, 3
- Fatty acid oxidation: 3, 4
- Bile acid metabolism: 3, 0
- Nucleotide salvage pathway: 3, 2
- Others: 3, 3
- ROS detoxification: 3, 8
- Ascorbate and aldarate metabolism: 2, 5
- Aminobenzoate degradation: 2, 3
- Cholesterol metabolism: 2, 2
- Nucleotide sugar metabolism: 2, 5
- Miscellaneous: 2, 2
- Squalene and cholesterol synthesis: 2, 4
- Sulfur metabolism: 2, 3
- Methane metabolism: 1, 1
- Butanoate metabolism: 1, 3
- Phosphonate and phosphinate metabolism: 1, 1
- Glutathione metabolism: 1, 5
- Benzoate degradation: 1, 1
- Heparan sulfate degradation: 1, 6
- tRNA Charging: 1, 1
- Tetrahydrobiopterin metabolism: 1, 2
- O-glycan degradation: 1, 6
- Aminophosphonate metabolism: 1, 1
- Heme synthesis: 1, 1
- Vitamin A metabolism: 1, 2
- Lipoate metabolism: 1, 1
- Carbon fixation in photosynthetic organisms: 1, 2
- Steroid metabolism: 1, 2
- Bile acid synthesis: 1, 2

Biomass reaction biomass298: 0.0030965 10-Formyltetrahydrofolate + 0.0030965 2-Demethylmenaquinone 8 + 0.0030965 5-Methyltetrahydrofolate + 0.0030965 acyl carrier protein + 0.025011 Peptidoglycan polymer (n subunits) + 0.0030965 Adenosylcobalamin + 0.42793 L-alanine + 0.0030965 S-Adenosyl-L-methionine + 0.2467 L-arginine + 0.20083 L-asparagine + 0.20083 L-aspartate + 40.1102 ATP + 0.0030965 calcium(2+) + 0.0030965 Chloride + 0.010648 cardiolipin (tetraoctadecanoyl, n-C18:0) + 0.010648 cardiolipin (14-methyl-hexadecanoyl, anteiso-C17) + 0.010648 cardiolipin (15-methyl-hexadecanoyl, iso-C17) + 0.0030965 Coenzyme A + 0.0030965 Co2+ + 0.025011 core oligosaccharide lipid A + 0.084104 CTP + 0.0030965 Cu2+ + 0.076146 L-cysteine + 0.018097 dATP + 0.013947 dCTP + 0.013947 dGTP + DNA replication + 0.02504 dTDP-L-rhamnose + 0.018097 dTTP + 0.0030965 Flavin adenine dinucleotide oxidized + 0.0030965 Fe2+ + 0.0030965 Fe3+ + 0.21909 L-glutamine + 0.21909 L-glutamate + 0.50987 Glycine + 0.0030965 Reduced glutathione + 0.13541 GTP + 35.5403 Water + 0.079264 L-histidine + 0.2418 L-isoleucine + 0.0030965 potassium + 0.02504 KDO(2)-lipid IV(A) with laurate + 0.37539 L-leucine + 0.28544 L-lysine + 0.1278 L-methionine + 0.0030965 magnesium + 0.0030965 Mn2+ + 0.0030965 Menaquinone 8 + 0.0030965 Nicotinamide adenine dinucleotide + 0.0030965 Nicotinamide adenine dinucleotide phosphate + 0.010648 phosphatidylethanolamine (dioctadecanoyl, n-C18:0) + 0.010648 Phosphatidylethanolamine (14-methyl-hexadecanoyl, anteiso-C17) + 0.010648 Phosphatidylethanolamine (15-methyl-hexadecanoyl, iso-C17) + 0.010648 Phosphatidylglycerol (dioctadecanoyl, n-C18:0) + 0.010648 Phosphatidylglycerol (14-methyl-hexadecanoyl, anteiso-C17) + 0.010648 Phosphatidylglycerol (15-methyl-hexadecanoyl, iso-C17) + 0.15452 L-phenylalanine + 0.0030965 Protoheme + 0.18435 L-proline + Protein biosynthesis + 0.0030965 Putrescine + 0.0030965 Pyridoxal 5-phosphate + 0.0030965 Ubiquinone-8 + 0.0030965 Riboflavin + RNA transcription + 0.17946 L-serine + 0.0030965 Siroheme + 0.0030965 sulfate + 0.0030965 Spermidine + 0.0030965 5,6,7,8-Tetrahydrofolate + 0.0030965 Thiamine diphosphate + 0.21107 L-threonine + 0.047202 L-tryptophan + 0.12068 L-tyrosine + 0.025011 Undecaprenyl diphosphate + 0.090832 UTP + 0.35223 L-valine + 0.0030965 Zinc => 0.025011 Peptidoglycan polymer (n-1 subunits) + 40 ADP + 0.0030965 apoprotein + Produced biomass + 0.0030965 Cobinamide + 0.0030965 5,6-Dimethylbenzimidazole + 40 proton + 39.9969 hydrogenphosphate + 0.48461 Diphosphate